One subsystem of ecModel_batch (SysBioChalmers/EnzymeConstrained_humanModels), a genome-scale metabolic model of Homo sapiens: 13 reactions and 5 genes.
The model file names no subsystems; reactions are grouped by the subsystem or pathway that their identifiers have in BiGG, VMH, KEGG or MetaCyc, so a group may be only a fragment of its pathway.

- nLc5Cer [Golgi apparatus] + UDP-galactose [Golgi apparatus] + 0.00156937 prot_Q9Y2A9 [extracellular] → H+ [Golgi apparatus] + nLc6Cer [Golgi apparatus] + UDP [Golgi apparatus]. UDP-GlcNac:Betagal Beta-1, 3-N-Acetylglucosaminyltransferase 3, Golgi Apparatus (No1), encoded by B3GNT3.
- GDP-L-fucose [Golgi apparatus] + nLc6Cer [Golgi apparatus] + 2.65583e-08 prot_P19526 [extracellular] → GDP [Golgi apparatus] + H+ [Golgi apparatus] + VI2Fuc-nLc6 [Golgi apparatus]. Galactoside 2-Alpha-L-Fucosyltransferase 1 (No1), encoded by FUT1.
- GDP-L-fucose [Golgi apparatus] + nLc6Cer [Golgi apparatus] + 0.0396825 prot_Q9Y231 [extracellular] → GDP [Golgi apparatus] + H+ [Golgi apparatus] + V3Fuc-nLc6Cer [Golgi apparatus]. Alpha- (1, 3)-Fucosyltransferase (No1), encoded by FUT9.
- GDP-L-fucose [Golgi apparatus] + nLc6Cer [Golgi apparatus] + 0.0396825 prot_Q9Y231 [extracellular] → GDP [Golgi apparatus] + H+ [Golgi apparatus] + III3Fuc-nLc6Cer [Golgi apparatus]. Alpha- (1, 3)-Fucosyltransferase (No1), encoded by FUT9.
- nLc6Cer [Golgi apparatus] + UDP-N-acetylglucosamine [Golgi apparatus] + 0.003781 prot_Q8N0V5 [extracellular] → G00077 [Golgi apparatus] + H+ [Golgi apparatus] + UDP [Golgi apparatus]. N-Acetyllactosaminide Beta-1, 6-N-Acetylglucosaminyl-Transferase (No1), encoded by GCNT2.
- G00077 [Golgi apparatus] + UDP-galactose [Golgi apparatus] + 0.00156937 prot_Q9Y2A9 [extracellular] → H+ [Golgi apparatus] + UDP [Golgi apparatus] + I-Antigen [Golgi apparatus]. UDP-GlcNac:Betagal Beta-1, 3-N-Acetylglucosaminyltransferase 3, Golgi Apparatus (No1), encoded by B3GNT3.
- 2 GDP-L-fucose [Golgi apparatus] + I-Antigen [Golgi apparatus] + 2.65583e-08 prot_P19526 [extracellular] → fucfucgalacglcgalacglcgal14acglcgalgluside heparan sulfate [Golgi apparatus] + 2 GDP [Golgi apparatus] + 2 H+ [Golgi apparatus]. Galactoside 2-Alpha-L-Fucosyltransferase 1 (No1), encoded by FUT1.
- acngalacglcgalgluside heparan sulfate [Golgi apparatus] + GDP-L-fucose [Golgi apparatus] + 3.46356e-05 prot_P21217 [extracellular] → GDP [Golgi apparatus] + H+ [Golgi apparatus] + IV3Neu5Ac,III4Fuc-Lc4Cer [Golgi apparatus]. Fucosyltransferase 3 (Galactoside 3 (4)-L-Fucosyltransferase, Lewis Blood Group Included) 1 (No1), encoded by FUT3.
- GDP-L-fucose [Golgi apparatus] + type I A glycolipid [Golgi apparatus] + 3.46356e-05 prot_P21217 [extracellular] → fucacgalfucgalacglcgalgluside heparan sulfate [Golgi apparatus] + GDP [Golgi apparatus] + H+ [Golgi apparatus]. Fucosyltransferase 3 (Galactoside 3 (4)-L-Fucosyltransferase, Lewis Blood Group Included) 1 (No1), encoded by FUT3.
- GDP-L-fucose [Golgi apparatus] + type I H glycolipid [Golgi apparatus] + 3.46356e-05 prot_P21217 [extracellular] → GDP [Golgi apparatus] + H+ [Golgi apparatus] + Leb Glycolipid [Golgi apparatus]. Fucosyltransferase 3 (Galactoside 3 (4)-L-Fucosyltransferase, Lewis Blood Group Included) 1 (No1), encoded by FUT3.
- GDP-L-fucose [Golgi apparatus] + type I B glycolipid [Golgi apparatus] + 3.46356e-05 prot_P21217 [extracellular] → fucgalfucgalacglcgalgluside heparan sulfate [Golgi apparatus] + GDP [Golgi apparatus] + H+ [Golgi apparatus]. Fucosyltransferase 3 (Galactoside 3 (4)-L-Fucosyltransferase, Lewis Blood Group Included) 1 (No1), encoded by FUT3.
- GDP-L-fucose [Golgi apparatus] + sialyl-3-paragloboside [Golgi apparatus] + 0.0396825 prot_Q9Y231 [extracellular] → GDP [Golgi apparatus] + H+ [Golgi apparatus] + IV3NeuAc,III3Fuc-nLc4Cer [Golgi apparatus]. Alpha- (1, 3)-Fucosyltransferase (No1), encoded by FUT9.
- GDP-L-fucose [Golgi apparatus] + type II H glycolipid [Golgi apparatus] + 0.0396825 prot_Q9Y231 [extracellular] → GDP [Golgi apparatus] + H+ [Golgi apparatus] + Ley Glycolipid [Golgi apparatus]. Alpha- (1, 3)-Fucosyltransferase (No1), encoded by FUT9.

Subsystem: Blood group synthesis